iCBI665 (TrinhLab/ctherm-gem): Histidine metabolism
Organism: an organism or community that the file does not name
11 reactions and 13 genes.
The model file names no subsystems; reactions are grouped by the subsystem or pathway that their identifiers have in BiGG, VMH, KEGG or MetaCyc, so a group may be only a fragment of its pathway.

1. ATP D ribose 5 phosphate diphosphotransferase (PRPPS), EC 2.7.6.1
   ATP + ribose 5 phosphate => AMP + H plus + PRPP  (cytosol_0)
   Genes: CLO1313_RS01115_CDS_1

2. N 5 Phospho D ribosylformimino 5 amino 1 5 phospho D ribosyl 4 imidazolecarboxamide ketol isomerase (PRMICI), EC 5.3.1.16
   H plus + phosphoribosylformiminoaicar phosphate => phosphoribulosylformimino AICAR phosphate  (cytosol_0)
   Genes: CLO1313_RS02160_CDS_1

3. R04558 (IG3PS), EC 2.4.2.-, 4.1.3.-, 4.3.2.
   L Glutamine + phosphoribulosylformimino AICAR phosphate => AICAR + D erythro imidazol glycerol phosphate + L Glutamate + 2 H plus  (cytosol_0)
   Genes: CLO1313_RS02165_CDS_1 or CLO1313_RS02155_CDS_1

4. D erythro 1 Imidazol 4 ylglycerol 3 phosphate hydro lyase (IGPDH), EC 4.2.1.19
   D erythro imidazol glycerol phosphate => H2O + imidazole acetol phosphate  (cytosol_0)
   Genes: CLO1313_RS02145_CDS_1

5. 5 Amino 2 oxopentanoate 2 oxoglutarate aminotransferase (HSTPT), EC 2.6.1.9
   L Glutamate + imidazole acetol phosphate => 2 Oxoglutarate + L histidinol phosphate  (cytosol_0)
   Genes: CLO1313_RS02140_CDS_1 or CLO1313_RS08165_CDS_1

6. L Histidinol phosphate phosphohydrolase (HISTP), EC 3.1.3.15
   H2O + L histidinol phosphate => L Histidinol + Phosphate  (cytosol_0)
   Genes: CLO1313_RS07575_CDS_1

7. L histidine carboxy lyase histamine forming (HISDC), EC 4.1.1.22, 4.1.1.28
   H plus + L Histidine => CO2 + Histamine  (cytosol_0)
   Genes: CLO1313_RS02950_CDS_1

8. 1 5 phospho D ribosyl ATP diphosphate phospho alpha D ribosyl transferase (ATPPRT), EC 2.4.2.17
   ATP + PRPP => H plus + PPi + Phosphoribosyl ATP  (cytosol_0)
   Genes: CLO1313_RS02125_CDS_1 or CLO1313_RS02130_CDS_1

9. Phosphoribosyl ATP pyrophosphohydrolase (PRATPP), EC 3.6.1.31
   H2O + Phosphoribosyl ATP => 2 H plus + PPi + Phosphoribosyl AMP  (cytosol_0)
   Genes: CLO1313_RS02170_CDS_1

10. 1 5 phospho D ribosyl AMP 1 6 hydrolase (PRAMPC), EC 3.5.4.19
   H2O + Phosphoribosyl AMP => phosphoribosylformiminoaicar phosphate  (cytosol_0)
   Genes: CLO1313_RS02170_CDS_1

11. Imidazole acetaldehyde NAD plus oxidoreductase (IMACTD), EC 1.2.1.3
   H2O + Imidazole acetaldehyde + NAD => 2 H plus + 4 Imidazoleacetate + NADH  (cytosol_0)
   Genes: CLO1313_RS14795_CDS_1

Genes: CLO1313_RS01115_CDS_1, CLO1313_RS02125_CDS_1, CLO1313_RS02130_CDS_1, CLO1313_RS07575_CDS_1, CLO1313_RS02140_CDS_1, CLO1313_RS08165_CDS_1, CLO1313_RS02145_CDS_1, CLO1313_RS02170_CDS_1, CLO1313_RS14795_CDS_1, CLO1313_RS02165_CDS_1, CLO1313_RS02155_CDS_1, CLO1313_RS02160_CDS_1, CLO1313_RS02950_CDS_1